M_xanthus_V3_hdca_efflux_Alone_C (BondonMickael/M_xanthus-E_coli-Predation), a genome-scale metabolic model of an organism or community that the file does not name: subsystems with one or two reactions
The model file names no subsystems; reactions are grouped by the subsystem or pathway that their identifiers have in BiGG, VMH, KEGG or MetaCyc, so a group may be only a fragment of its pathway.

- H2O + Isochorismate => 2,3-Dihydroxy-2,3-dihydrobenzoate + Pyruvate in the cytosol. Isochorismate pyruvate-hydrolase (EC 3.3.2.1), encoded by MXAN_3644 or MXAN_3644.
- 2,3-Dihydroxy-2,3-dihydrobenzoate + NAD => 2,3-Dihydroxybenzoate + H+ + NADH in the cytosol. 2,3-dihydro-2,3-dihydroxybenzoate:NAD+ oxidoreductase (EC 1.3.1.28), encoded by MXAN_3647.
Subsystem: Biosynthesis of siderophore group nonribosomal peptides

- ATP + CoA + fa6 + H+ <=> AMP + fa6coa + PPi in the cytosol. FACOAL160(ISO) (EC 6.2.1.3), encoded by MXAN_6374 and MXAN_3518 and MXAN_2536 and MXAN_1573 and MXAN_0225 and MXAN_7148 and MXAN_1528 and MXAN_0216 and MXAN_2959.
- NAD + Palmitoyl-CoA <=> H+ + (2E)-Hexadecenoyl-CoA + NADH in the cytosol. acyl-CoA dehydrogenase (hexadecanoyl-CoA), encoded by MXAN_3795 and MXAN_5921 and MXAN_3797.
Subsystem: Lipids

- NADP + L-Allothreonine <=> L-2-Amino-acetoacetate + H+ + NADPH in the cytosol. L-allo-threonine dehydrogenase, encoded by MXAN_6869.
Subsystem: Threonine and Lysine Metabolism

- D-Arabinose5-phosphate <=> D-Ribulose5-phosphate in the cytosol. D-arabinose-5-phosphate aldose-ketose-isomerase [c] (EC 5.3.1.13), encoded by MXAN_5923.
Subsystem: superpathway of (Kdo)2-lipid A biosynthesis

- H2O + PPi => H+ + 2 Phosphate in the cytosol. diphosphate phosphohydrolase [c] (EC 3.6.1.1), encoded by MXAN_0862 and MXAN_2473 and MXAN_5577.
Subsystem: (aminomethyl)phosphonate degradation

- 3-Oxo-2-methylpropanoate + CoA + NAD <=> CO2 + NADH + Propionyl-CoA in the cytosol. 2-Methyl-3-oxopropanoate:NAD+ oxidoreductase (CoA-propanoylating) (EC 1.2.1.27), encoded by MXAN_0121.
Subsystem: Valine, leucine, and isoleucine metabolism

- Homocysteine + L-Serine <=> Cystathionine + H2O in the cytosol. L-Serine hydro-lyase (adding homocysteine) (EC 4.2.1.22), encoded by MXAN_2041 and MXAN_4171.
- H2O + L-Methionine + trdox <=> L-Methionine (R)-S-oxide + trdrd in the cytosol. L-methionine:thioredoxin-disulfide S-oxidoreductase [L-methionine (R)-S-oxide-forming] [c] (EC 1.8.4.14), encoded by MXAN_3336.
Subsystem: Methionine Metabolism

- Cu2+ [cytosol] + H+ [extracellular space] => Cu2+ [extracellular space] + H+ [cytosol]. copper transport out via proton antiport, encoded by MXAN_0988.
Subsystem: Transport, Outer Membrane

- H2O [extracellular space] <=> H2O [cytosol]. H2Ot5, encoded by MXAN_5956 and MXAN_5069.
Subsystem: Transport, Nuclear

- S-Dihydroorotate + Menaquinone 8 => Menaquinol 8 + Orotate in the cytosol. dihydroorotic acid (menaquinone-8) (EC 1.3.3.1), encoded by MXAN_3028.
- dATP + GMP + H+ <=> dADP + GDP in the cytosol. guanylate kinase (GMP:dATP), encoded by MXAN_4705.
Subsystem: Purine and Pyrimidine Biosynthesis

- Lauroyl-CoA + H2O <=> CoA + ddca + H+ in the cytosol. lauroyl-CoA hydrolase [c] (EC 3.1.2.2), encoded by MXAN_3828.
Subsystem: sporopollenin precursors biosynthesis

- ATP + H2O + Selenomethionine => Phosphate + PPi + Se-Adenosylselenomethionine in the cytosol. ATP:L-selenomethione S-adenosyltransferase [c] (EC 2.5.1.6), encoded by MXAN_6517.
Subsystem: Selenoamino acid metabolism

- UDP-N-acetyl-D-mannosamine + Undecaprenyl diphospho N-acetyl-glucosamine <=> N-Acetyl-beta-D-mannosaminyl-1,4-N-acetyl-D- glucosaminyldiphosphoundecaprenol + H+ + UDP in the cytosol. UDP-N-acetyl-D-mannosamine:N-acetyl-beta-D-glucosaminyldiphosphoundecaprenol beta-1,4-N-acetylmannosaminyltransferase [c] (EC 2.4.1.187), encoded by MXAN_7451.
Subsystem: poly(ribitol phosphate) wall teichoic acid biosynthesis I (B. subtilis)

- L-3-Cyanoalanine + L-Glutamate <=> gamma-Glutamyl-beta-cyanoalanine + H2O in the cytosol. (5-Glutamyl)-peptide:amino-acid 5-glutamyltransferase (EC 2.3.2.2), encoded by MXAN_1383.
Subsystem: Cyanoamino acid metabolism

- Estrone 3-sulfate + H2O <=> Estrone + H+ + Sulfate in the cytosol. Estrone 3-sulfate sulfohydrolase (EC 3.1.6.1, 3.1.6.2), encoded by MXAN_1185 and MXAN_6507 and MXAN_4521 and MXAN_3428.
Subsystem: Steroid hormone biosynthesis

- L-Aspartate4-semialdehyde + Pyruvate => Dihydrodipicolinate + 2 H2O + H+ in the cytosol. L-Aspartate-4-semialdehyde hydro-lyase (adding pyruvate and cyclizing) [c] (EC 4.2.1.52), encoded by MXAN_5928.
Subsystem: L-lysine biosynthesis I

- all-trans-Hexaprenyl diphosphate + Isopentenyldiphosphate => H+ + all-trans-Heptaprenyl diphosphate + PPi in the cytosol. trans-hexaprenyltranstransferase (EC 2.5.1.-, 2.5.1.30), encoded by MXAN_3678.
Subsystem: Teichoic acid biosynthesis

- Glycerol-3-phosphate + strcoa <=> 1-octadecanoyl-sn-glycerol 3-phosphate + CoA in the cytosol. acyl-CoA:sn-glycerol-3-phosphate 1-O-acyltransferase [c] (EC 2.3.1.15), encoded by MXAN_3288.
Subsystem: superpathway of phospholipid biosynthesis I (bacteria)

- Sedoheptulose 1,7-bisphosphate <=> Glycerone-phosphate + D-Erythrose4-phosphate in the cytosol. Sedoheptulose 1,7-bisphosphate D-glyceraldehyde-3-phosphate-lyase (EC 4.1.2.13, 4.1.2.-), encoded by MXAN_3743.
- D-fructose-6-phosphate + Glyceraldehyde3-phosphate <=> D-Erythrose4-phosphate + D-Xylulose5-phosphate in the cytosol. D-Fructose 6-phosphate:D-glyceraldehyde-3-phosphate glycolaldehyde transferase [c] (EC 2.2.1.1), encoded by MXAN_7358.
Subsystem: Carbon fixation in photosynthetic organisms

- ATP + NH3 + Undecaprenyl-diphospho-N-acetylmuramoyl-(N-acetylglucosamine)-L-alanyl-D-glutamyl-L-lysyl-D-alanyl-D-alanine => ADP + H+ + Phosphate + Undecaprenyl-diphospho-N-acetylmuramoyl-(N-acetylglucosamine)-L-alanyl-D-glutaminyl-L-lysyl-D-alanyl-D-alanine in the cytosol. Undecaprenyl-diphospho-N-acetylmuramoyl-(N-acetylglucosamine)- (EC 6.3.1.2), encoded by MXAN_0912.
Subsystem: Peptidoglycan Metabolism

- H2O + two linked disacharide pentapeptide and tetrapeptide murein units (uncrosslinked, middle of chain) <=> D-Alanine + two linked disacharide tetrapeptide murein units (uncrosslinked, middle of chain) in the cytosol. murein D,D-carboxypeptidase (murein5p4p) (periplasm) (EC 3.4.16.4), encoded by MXAN_1070 and MXAN_3130.
- H2O + two disacharide linked murein units, pentapeptide crosslinked tetrapeptide (A2pm->D-ala) (middle of chain) <=> D-Alanine + two disacharide linked murein units, tetrapeptide corsslinked tetrapeptide (A2pm->D-ala) (middle of chain) in the cytosol. murein D,D-carboxypeptidase (murein5px4p) (periplasm) (EC 3.4.16.4), encoded by MXAN_1070 and MXAN_3130.
Subsystem: Murein Biosynthesis

- 2 H+ + 2 O2- <=> H2O2 + O2 in the cytosol. Superoxide:superoxide oxidoreductase (EC 1.15.1.1), encoded by MXAN_4826 or MXAN_5862 or MXAN_5862.
Subsystem: superoxide radicals degradation

- Choline sulfate + H2O => Choline + H+ + Sulfate in the cytosol. Choline sulfate sulfohydrolase (EC 3.1.6.6), encoded by MXAN_2731.
Subsystem: choline-O-sulfate degradation

- Acetate + Butyryl-CoA <=> Acetyl-CoA + Butyrate in the cytosol. Butanoyl-CoA:acetate CoA-transferase (EC 2.8.3.8), encoded by MXAN_3790.
- Acetoacetate + ATP + CoA <=> Acetoacetyl-CoA + AMP + PPi in the cytosol. Acetoacetate:CoA ligase (AMP-forming) (EC 6.2.1.16), encoded by MXAN_6374 and MXAN_3518 and MXAN_2536 and MXAN_1573 and MXAN_0225 and MXAN_7148 and MXAN_1528 and MXAN_0216 and MXAN_2959.
Subsystem: Butanoate metabolism

- Fumarate + Menaquinol 8 <=> Menaquinone 8 + Succinate in the cytosol. fumarate reductase (EC 1.3.99.1), encoded by (MXAN_1072 and MXAN_5224 and MXAN_5222 and MXAN_3539 and MXAN_3540) or MXAN_5224.
- 2-Demethylmenaquinol 8 + Fumarate <=> 2-Demethylmenaquinone 8 + Succinate in the cytosol. fumarate reductase (EC 1.3.99.1), encoded by (MXAN_1072 and MXAN_5224 and MXAN_5222 and MXAN_3539 and MXAN_3540) or MXAN_5224.
Subsystem: Citric Acid Cycle

- ATP + Phosphate <=> ADP + PPi in the cytosol. polyphosphate kinase (EC 2.7.4.1), encoded by MXAN_0056.
- ATP + H+ + PPi <=> ADP + Triphosphate in the cytosol. polyphosphate kinase [c] (EC 2.7.4.1), encoded by MXAN_0056.
Subsystem: Respiration

- 4.5 H+ [cytosol] + NADH [cytosol] + Ubiquinone-8 [cytosol] => 3.5 H+ [extracellular space] + NAD [cytosol] + Ubiquinol-8 [cytosol]. NADH dehydrogenase (ubiquinone-8 & 3.5 protons) (EC 1.6.5.3), encoded by MXAN_2730 and MXAN_1082 and MXAN_1081 and MXAN_1084 and MXAN_1080 and MXAN_2733 and MXAN_2726 and MXAN_1085 and MXAN_2727 and MXAN_2734 and MXAN_1083 and MXAN_2729 and MXAN_2728 and MXAN_1086.
Subsystem: Oxidoreduction of electron transfer metabolites

- Farnesyldiphosphate + Isopentenyldiphosphate => H+ + PPi + trans,trans,cis-Geranylgeranyl diphosphate in the cytosol. Farnesyl diphosphate:Isopentenyl diphosphate farnesyl cistransferase [c] (EC 2.5.1.-), encoded by MXAN_2555.
Subsystem: rubber biosynthesis

- ADP-L-glycero-D-manno-heptose + heptosyl-kdo2-lipidA <=> ADP + H+ + heptosyl-heptosyl-kdo2-lipidA in the cytosol. heptosyltransferase II (LPS core synthesis) (EC 2.-.-.-), encoded by MXAN_4707 or MXAN_4707.
Subsystem: Lipid A-core biosynthesis (E. coli K-12)

- Glycerone + Phosphoenolpyruvate <=> Glycerone-phosphate + Pyruvate in the cytosol. Phosphoenolpyruvate:glycerone phosphotransferase (EC 2.7.1.121), encoded by MXAN_6531.
Subsystem: glycerol degradation V

- S-(Hydroxymethyl)glutathione + NADP <=> S-Formylglutathione + H+ + NADPH in the cytosol. S-(hydroxymethyl)glutathione:NADP+ oxidoreductase (EC 1.1.1.284), encoded by MXAN_7094.
Subsystem: formaldehyde oxidation II (glutathione-dependent)

- 6-Phospho-D-gluconate + NAD => CO2 + NADH + D-Ribulose5-phosphate in the cytosol. rxn11040 (EC 1.1.1.44, 1.1.1.343), encoded by MXAN_0951.
Subsystem: heterolactic fermentation

- 3-Hydroxy-3-(4-methylpent-3-en-1-yl)glutaryl-CoA <=> 7-Methyl-3-oxo-6-octenoyl-CoA + Acetate in the cytosol. 3-hydroxy-3-(4-methylpent-3-en-1-yl)glutaryl-CoA acetate-lyase (7-methyl-3-oxooct-6-enoyl-CoA-forming) [c] (EC 4.1.3.26, 4.1.3.4), encoded by MXAN_3753.
- Geranoyl-CoA + ATP + H2CO3 => Isohexenyl-glutaconyl-CoA + ADP + H+ + Phosphate in the cytosol. Geranoyl-CoA:carbon-dioxide ligase (ADP-forming) (EC 6.4.1.5), encoded by MXAN_0615.
Subsystem: Geraniol degradation

- S-Adenosyl-L-methionine + UroporphyrinogenIII <=> Precorrin 1 + S-Adenosyl-homocysteine + H+ in the cytosol. S-adenosyl-L-methionine:uroporphyrinogen-III C-methyltransferase (EC 2.1.1.107), encoded by MXAN_2338.
- Precorrin 1 + S-Adenosyl-L-methionine <=> S-Adenosyl-homocysteine + Precorrin 2 in the cytosol. S-adenosyl-L-methionine:precorrin-1 C-methyltransferase (EC 2.1.1.107), encoded by MXAN_2338.
Subsystem: adenosylcobalamin biosynthesis II (aerobic)

- L-Alanine <=> D-Alanine in the cytosol. alanine racemase [c] (EC 5.1.1.1), encoded by MXAN_7160.
- 2 D-Alanine + ATP <=> ADP + Ala-Ala + H+ + Phosphate in the cytosol. D-AlanineD-Alanine ligase (ADP-forming) (EC 6.3.2.4), encoded by MXAN_5601 and MXAN_5741.
Subsystem: D-Alanine metabolism

- D-Lactate + Ubiquinone-8 => Pyruvate + Ubiquinol-8 in the cytosol. D-lactate dehydrogenase (EC 1.1.-.-, 1.1.5.-, 1.1.2.4), encoded by MXAN_7165.
Subsystem: superpathway of methylglyoxal degradation

- H+ [extracellular space] + Phosphate [extracellular space] <=> H+ [cytosol] + Phosphate [cytosol]. Inorganic phosphate transporter [c] (EC 2.A.20.-.-), encoded by MXAN_2280.
- L-Glutamate [extracellular space] + H+ [extracellular space] <=> L-Glutamate [cytosol] + H+ [cytosol]. GLUt2, encoded by MXAN_2403.
Subsystem: Transport, Mitochondrial

- H+ + NADH + Ubiquinone-8 => NAD + Ubiquinol-8 in the cytosol. dihydronicotinamide adenine dinucleotide-coenzyme Q reductase [c] (EC 1.6.5.9, 1.6.5.2, 1.6.5.3), encoded by (MXAN_1442 and MXAN_0385) or MXAN_4429 or MXAN_0845 or MXAN_3170.
- Ubiquinone-8 + Succinate <=> Fumarate + Ubiquinol-8 in the cytosol. fumarate reductase complex (i.e. FRD, involved in anaerobic respiration, repressed in aerobic respiration) [c] (EC 1.3.99.1, 1.3.5.1), encoded by (MXAN_5225 and MXAN_1072 and MXAN_5224 and MXAN_5222 and MXAN_3539 and MXAN_3540) or (MXAN_5222 and MXAN_5224).
Subsystem: aerobic respiration I (cytochrome c)

- Ala-Ala + H2O <=> 2 D-Alanine in the cytosol. D-Ala-D-Ala dipeptidase (EC 3.4.17.14, 3.4.13.22), encoded by MXAN_6416.
Subsystem: vancomycin resistance I

- H2O + strcoa <=> CoA + H+ + ocdca in the cytosol. Stearoyl-CoA hydrolase [c] (EC 3.1.2.2), encoded by MXAN_3828.
Subsystem: Biosynthesis of unsaturated fatty acids

- Geranylgeranyl diphosphate + Isopentenyldiphosphate => H+ + pendp + PPi in the cytosol. geranylgeranyl-diphosphate:isopentenyl-diphosphate transtransferase [c] (EC 2.5.1.81), encoded by MXAN_3678.
Subsystem: ophiobolin F biosynthesis

- UDP-N-acetylglucosamine + Undecaprenylphosphate <=> UMP + Undecaprenyl diphospho N-acetyl-glucosamine in the cytosol. UDP-N-acetyl-D-glucosamine:undecaprenyl-phosphate N-acetyl-D-glucosamine phosphotransferase [c] (EC 2.7.8.33), encoded by MXAN_2319 or MXAN_1043.
Subsystem: enterobacterial common antigen biosynthesis

- H+ + (2E)-Hexenoyl-CoA + NADH => Hexanoyl-CoA + NAD in the cytosol. trans-2-hexenoyl-CoA  reductase (NAD+) [c] (EC 1.3.1.44), encoded by MXAN_3795 and MXAN_5921 and MXAN_3797.
Subsystem: pyruvate fermentation to hexanol (engineered)

- ATP + CoA + ocdca => AMP + PPi + strcoa in the cytosol. acyl-coenzyme A ligase [c] (EC 6.2.1.3), encoded by MXAN_6374 and MXAN_3518 and MXAN_2536 and MXAN_1573 and MXAN_0225 and MXAN_7148 and MXAN_1528 and MXAN_0216 and MXAN_2959.
- ATP + CoA + Myristic acid => AMP + PPi + Myristoyl-CoA in the cytosol. acyl-coenzyme A ligase [c] (EC 6.2.1.3), encoded by MXAN_6374 and MXAN_3518 and MXAN_2536 and MXAN_1573 and MXAN_0225 and MXAN_7148 and MXAN_1528 and MXAN_0216 and MXAN_2959.
Subsystem: long-chain fatty acid activation

- Cystathionine + H+ + Succinate <=> L-Cysteine + O-Succinyl-L-homoserine in the cytosol. O-Succinyl-L-homoserine succinate-lyase (adding cysteine) (EC 2.5.1.48), encoded by MXAN_0970.
Subsystem: Methionine and cysteine metabolism

- FAD + H+ + Succinate <=> FADH2 + Fumarate in the cytosol. Succinate:(acceptor) oxidoreductase (EC 1.3.99.1), encoded by (MXAN_1072 and MXAN_5224 and MXAN_5222 and MXAN_3539 and MXAN_3540) or MXAN_5224.
Subsystem: Carbon fixation pathways in prokaryotes

- H+ + Tartrate <=> CO2 + Glycerate in the cytosol. (R,R)-tartrate carboxy-lyase (D-glycerate-forming) [c] (EC 4.1.1.73), encoded by MXAN_0925.
Subsystem: Carbohydrates and related molecules

- D-glucose-6-phosphate + UDP-glucose <=> H+ + Trehalose 6-phosphate + UDP in the cytosol. UDPglucose:D-glucose-6-phosphate 1-alpha-D-glucosyltransferase (EC 2.4.1.15), encoded by MXAN_1192.
Subsystem: trehalose biosynthesis I

- AMP + Triphosphate <=> ADP + H+ + PPi in the cytosol. adenylate kinase (Inorganic triphosphate), encoded by MXAN_3320.
Subsystem: Nucleotide Metabolism

- Arsenite [cytosol] <=> Arsenite [extracellular space]. arsenite transporter via uniport, encoded by MXAN_3834.
Subsystem: arsenic detoxification (mammals)

- 4-Nitrophenyl phosphate + H2O => PNP + Phosphate in the cytosol. 4-Nitrophenyl phosphate phosphohydrolase (EC 3.1.3.2, 3.1.3.1, 3.1.3.41), encoded by MXAN_4457 and MXAN_1389.
Subsystem: Aminobenzoate degradation

- S-Dihydroorotate + Ubiquinone-8 => Orotate + Ubiquinol-8 in the cytosol. (S)-dihydroorotate:quinone oxidoreductase [c] (EC 1.3.3.1, 1.3.5.2), encoded by MXAN_3028.
Subsystem: superpathway of histidine, purine, and pyrimidine biosynthesis

- ACP + ATP + Decanoate <=> AMP + Decanoyl-ACP + PPi in the cytosol. acyl-[acyl-carrier-protein] synthetase  (n-C10:0) (EC 6.2.1.20), encoded by MXAN_3949 and MXAN_3894 and MXAN_6392 and MXAN_4769 and MXAN_6637.
Subsystem: 9-decynoate biosynthesis

- H2O2 + trdrd => 2 H2O + trdox in the cytosol. hydrogen peroxide reductase (thioredoxin) (EC 1.11.1.-), encoded by MXAN_6624.
Subsystem: Cofactor and Prosthetic Group Metabolism

- L-alanine-D-glutamate <=> L-alanine-L-glutamate in the cytosol. L-alanyl-gamma-glutamate epimerase (EC 5.1.1.-, 5.1.1.20), encoded by MXAN_0313.
Subsystem: muropeptide degradation

- ATP + Sedoheptulose7-phosphate => ADP + H+ + Sedoheptulose 1,7-bisphosphate in the cytosol. ATP:Sedoheptulose 7-phosphate 1-phosphotransferase (EC 2.7.1.11), encoded by MXAN_4016 and MXAN_2372.
Subsystem: sedoheptulose bisphosphate bypass

- trans-Aconitate + S-Adenosyl-L-methionine <=> (E)-3-(Methoxycarbonyl)pent-2-enedioate + S-Adenosyl-homocysteine in the cytosol. S-adenosyl-L-methionine:(E)-prop-1-ene-1,2,3-tricarboxylate 2'-O-methyltransferase [c] (EC 2.1.1.144), encoded by MXAN_6659.
Subsystem: Alternate Carbon

- D-glucose-6-phosphate + NADP => 6-phospho-D-glucono-1-5-lactone + H+ + NADPH in the cytosol. D-glucose-6-phosphate:NADP+ 1-oxidoreductase [c] (EC 1.1.1.363, 1.1.1.49), encoded by MXAN_0953.
Subsystem: pentose phosphate pathway (oxidative branch) I

- ATP + CoA + H+ + octadecenoate => AMP + Octadecenoyl-CoA + PPi in the cytosol. fatty-acid--CoA ligase (octadecenoate), encoded by MXAN_6374 and MXAN_3518 and MXAN_2536 and MXAN_1573 and MXAN_0225 and MXAN_7148 and MXAN_1528 and MXAN_0216 and MXAN_2959.
Subsystem: Fatty acid activation

- Aminoacetone + CO2 <=> L-2-Amino-acetoacetate + H+ in the cytosol. L-2-amino-3-oxobutanoate decarboxylation (spontaneous), encoded by MXAN_6869.
Subsystem: aminopropanol phosphate biosynthesis II

- TTP + H2O <=> dTMP + 2 H+ + PPi in the cytosol. Nucleoside triphosphate pyrophosphorylase (dttp) (EC 3.6.1.-), encoded by MXAN_4741.
- ATP + H2O + 2 H+ => ITP + NH3 in the cytosol. ATP aminohydrolase (EC 3.5.4.18), no gene assigned.
Subsystem: Nucleotide Salvage Pathway

- 2 Cytochrome c2+ + H2O2 + 2 H+ <=> 2 Cytochrome c3+ + 2 H2O in the cytosol. Ferrocytochrome-c:hydrogen-peroxide oxidoreductase (EC 1.11.1.5), encoded by MXAN_5801 and MXAN_5562.
Subsystem: ROS Detoxification

- H+ + Palmitoyl-CoA + L-Serine <=> 3-Dehydrosphinganine + CO2 + CoA in the cytosol. Palmitoyl-CoA:L-serine C-palmitoyltransferase (decarboxylating) (EC 2.3.1.50), encoded by MXAN_3748.
Subsystem: Sphingolipid metabolism

- Thiocarboxyadenylated-ThiS-Proteins + 1-deoxy-D-xylulose5-phosphate + Iminoglycine => 2-[(2R,5Z)-2-Carboxy-4-methylthiazol-5(2H)-ylidene]ethyl phosphate + Thi-S + 2 H2O + H+ in the cytosol. thiazole synthase (EC 2.8.1.10), encoded by MXAN_3268 or MXAN_3268.
- Thi-S + ATP + H+ => Adenylated-ThiS-Proteins + PPi in the cytosol. ATP:[ThiS] adenylyltransferase (EC 2.7.7.73), encoded by MXAN_1499.
Subsystem: thiazole biosynthesis II (aerobic bacteria)

- Molybdoenzyme molybdenum cofactor + CTP + H+ <=> Mast cell degranulating peptide + PPi in the cytosol. molybdenum cofactor cytidylyltransferase [c] (EC 2.7.7.76), encoded by MXAN_6110.
Subsystem: cytidylyl molybdenum cofactor biosynthesis

- CoA + NAD + Pyruvate <=> Acetyl-CoA + CO2 + NADH in the cytosol. pyruvate:NAD+ 2-oxidoreductase (CoA-acetylating) (EC 2.3.1.12, 1.2.4.1, 1.2.1.-, 1.8.1.4), encoded by MXAN_4219 and MXAN_2668 and MXAN_2667 and MXAN_1924 and MXAN_2666.
Subsystem: pyruvate fermentation to acetate and lactate I

- 5-Methylthioadenosine + H2O + H+ <=> 5'-S-Methyl-5'-thioinosine + NH3 in the cytosol. S-methyl-5'-thioadenosine amidohydrolase [c] (EC 3.5.4.31), encoded by MXAN_5705 or MXAN_5705.
Subsystem: S-methyl-5'-thioadenosine degradation III

- ADP [cytosol] + 4 H+ [extracellular space] + Phosphate [cytosol] <=> ATP [cytosol] + H2O [cytosol] + 3 H+ [cytosol]. F(1)-ATPase [c] (EC 3.6.3.14, 7.1.2.2), encoded by MXAN_0403 and MXAN_0402 and MXAN_7028 and MXAN_0401 and MXAN_7026 and MXAN_6925 and MXAN_0404 and MXAN_6921 and MXAN_6923.
Subsystem: ATP biosynthesis

- 2-[(2R,5Z)-2-Carboxy-4-methylthiazol-5(2H)-ylidene]ethyl phosphate + 4-Amino-2-methyl-5-diphosphomethylpyrimidine + H+ => CO2 + PPi + Thiamine phosphate in the cytosol. thiamin phosphate synthase (EC 2.5.1.3), encoded by MXAN_5087.
Subsystem: thiamine diphosphate biosynthesis I (E. coli)

- Molybdoenzyme molybdenum cofactor + Molybdopterin + H+ <=> bis(molybdenum cofactor) + H2O in the cytosol. [c], encoded by MXAN_7412.
- bis(molybdenum cofactor) + 2 GTP <=> Mo(Dtpp-mGDP)2 + 2 PPi in the cytosol. [c] (EC 2.7.7.77), encoded by MXAN_7412.
Subsystem: bis(guanylyl molybdenum cofactor) biosynthesis

- 8-Amino-7-oxononanoate + L-Lysine <=> Allysine + 7-8-Diaminononanoate in the cytosol. L-lysine:8-amino-7-oxononanoate aminotransferase (EC 2.6.1.105), encoded by MXAN_0318.
Subsystem: biotin biosynthesis II

- Molybdoenzyme molybdenum cofactor + GTP <=> MGD + PPi in the cytosol. MobA [c] (EC 2.7.7.77), encoded by MXAN_7412.
Subsystem: guanylyl molybdenum cofactor biosynthesis

- Ox-Thioredoxin + AMP + Sulfite <=> Red-Thioredoxin + APS + H+ in the cytosol. adenylyl-sulfate reductase (thioredoxin) [c] (EC 1.8.4.10), encoded by MXAN_2340.
Subsystem: assimilatory sulfate reduction III

- Gcv-H + Octanoyl-ACP <=> ACP + Octanoylated-Gcv-H + H+ in the cytosol. octanoyl:GcvH transferase (EC 2.3.1.181), encoded by MXAN_4215.
Subsystem: lipoate biosynthesis and incorporation III (Bacillus)

- Glyceraldehyde3-phosphate + H2O + NAD => 3-Phosphoglycerate + 2 H+ + NADH in the cytosol. RXN-3443 (EC 1.2.1.3), encoded by MXAN_0625 and MXAN_6986 and MXAN_2841 and MXAN_7391 and MXAN_5040 and MXAN_0626 and MXAN_2844.
Subsystem: Entner-Doudoroff pathway III (semi-phosphorylative)

- Red-Thioredoxin + H+ + NADP => Ox-Thioredoxin + NADPH in the cytosol. NADPH-thioredoxin reductase [c] (EC 1.8.1.9), encoded by MXAN_0444 and MXAN_7357 and MXAN_1954.
Subsystem: thioredoxin pathway

- Maltotetraose + Phosphate <=> Glucose-1-phosphate + Amylotriose in the cytosol. maltodextrin phosphorylase [c] (EC 2.4.1.1), encoded by MXAN_5831.
Subsystem: glycogen degradation I

- O2 [extracellular space] => O2 [cytosol]. O2 transport via diffusion, no gene assigned.
Subsystem: Transport, Endoplasmic Reticular

- H2O + Iminoglycine <=> Glyoxalate + NH3 in the cytosol. Glycine oxidase, no gene assigned.
Subsystem: Cofactor biosynthesis: Thiamine (B1)

- 2 Fe2+ + H+ + NAD <=> 2 fe3 + NADH in the cytosol. Fe2+:NAD+ oxidoreductase (EC 1.16.1.7), no gene assigned.
Subsystem: iron reduction and absorption

- p-Hydroxybenzaldehyde + H2O + NAD => 4-Hydroxybenzoate + 2 H+ + NADH in the cytosol. 4-hydroxybenzaldehyde:NAD+ oxidoreductase (EC 1.2.1.64, 1.2.1.28), no gene assigned.
Subsystem: Toluene degradation

- 4-Hydroxy-benzylalcohol + NAD => p-Hydroxybenzaldehyde + H+ + NADH in the cytosol. 4-hydroxy-benzyl-alcohol dehydrogenase, no gene assigned.
Subsystem: Cofactor and Prosthetic Group Biosynthesis, Thiamine Metabolism

- NAD + CoA + 3-Methyl-2-oxobutanoate <=> NADH + CO2 + Isobutyryl-CoA in the cytosol. [3-methyl-2-oxobutanoate:NAD+ oxidoreductase (CoA-mehtylpropanoylating)] (EC 1.2.1.25), encoded by MXAN_4219 and MXAN_4564 and MAXN_4565.
Subsystem: L-valine degradation I

- Palmitate [extracellular space] <=> Palmitate [cytosol]. Hexadecanoate transport via facilitated irreversible diffusion (extracellular to periplasm), encoded by MXAN_7040.
Subsystem: Transport, Peroxisomal